De Novo Triacylglycerol Biosynthesis TG(14:1(9Z)/15:0/20:2(11Z,14Z)) (SMP0088390, PW089409)

Organism: Rattus norvegicus
Category: Metabolic

Summary
A triglyceride (TG, triacylglycerol, TAG, or triacylglyceride) is an ester derived from glycerol and three fatty acids. Triglycerides are the main constituents of body fat in humans and other animals, as well as vegetable fat. They are also present in the blood to enable the bidirectional transference of adipose fat and blood glucose from the liver, and are a major component of human skin oils (Wikipedia). De novo biosynthesis of triglycerides is also known as the phosphatidic acid pathway, and it is mainly associated with the liver and adipose tissue. All membrane-localized enzymes are coloured dark green in the image. First, dihydroxyacetone phosphate (or glycerone phosphate) from glycolysis is used by the cytosolic enzyme glycerol-3-phosphate dehydrogenase [NAD(+)] to synthesize sn-glycerol 3-phosphate. Second, the mitochondrial outer membrane enzyme glycerol-3-phosphate acyltransferase esterifies an acyl-group to the sn-1 position of sn-glycerol 3-phosphate to form 1-acyl-sn-glycerol 3-phosphate (lysophosphatidic acid or LPA). The next three steps are localized to the endoplasmic reticulum membrane. The enzyme 1-acyl-sn-glycerol-3-phosphate acyltransferase converts LPA into phosphatidic acid (1,2-diacyl-sn-glycerol 3-phosphate) by esterifying an acyl-group to the sn-2 position of the glycerol backbone. Next, magnesium-dependent phosphatidate phosphatase catalyzes the conversion of phosphatidic acid into diacylglycerol. Last, the enzyme diacylglycerol O-acyltransferase synthesizes triacylglycerol from diacylglycerol and a fatty acyl-CoA.

Steps
1. NADH + Dihydroxyacetone phosphate + Hydrogen Ion => NAD + Glycerol 3-phosphate; catalysed by Glycerol-3-phosphate dehydrogenase [NAD(+)], cytoplasmic (Gpd1l)
2. Myristoleoyl-CoA + Glycerol 3-phosphate => Coenzyme A + LPA(14:1(9Z)/0:0); catalysed by Glycerol-3-phosphate acyltransferase 2, mitochondrial (Gpat2)
3. Transport: LPA(14:1(9Z)/0:0) [Mitochondrial Outer Membrane] => LPA(14:1(9Z)/0:0) [Endoplasmic Reticulum Membrane]
4. Pentadecanoyl-CoA + LPA(14:1(9Z)/0:0) => Coenzyme A + PA(14:1(9Z)/15:0); catalysed by 1-acylglycerol-3-phosphate O-acyltransferase 1
5. Water + PA(14:1(9Z)/15:0) => DG(14:1(9Z)/15:0/0:0) + Phosphate; catalysed by Lipin 2
6. Eicosadienoyl-CoA + DG(14:1(9Z)/15:0/0:0) => Coenzyme A + TG(14:1(9Z)/15:0/20:2(11Z,14Z)); catalysed by Diacylglycerol O-acyltransferase (Dgat1)

Linked pathways
Glycolysis via Dihydroxyacetone phosphate

Proteins
Glycerol-3-phosphate dehydrogenase [NAD(+)] (Gpd1l, D3ZAP9); Glycerol-3-phosphate acyltransferase 2, mitochondrial (Gpat2, D3ZI76); 1-acylglycerol-3-phosphate O-acyltransferase 1; Lipin 2; Diacylglycerol O-acyltransferase 1 (Dgat1, Q9ERM3)

Metabolites
Coenzyme A; DG(14:1(9Z)/15:0/0:0); Dihydroxyacetone phosphate; Eicosadienoyl-CoA; Glycerol 3-phosphate; Hydrogen Ion; LPA(14:1(9Z)/0:0); Myristoleoyl-CoA; NAD; NADH; PA(14:1(9Z)/15:0); Pentadecanoyl-CoA; Phosphate; TG(14:1(9Z)/15:0/20:2(11Z,14Z)); Water